One subsystem of filtered-Reactions.tbl (DriesClose/Validation-PaRMMoSaHN), a genome-scale metabolic model of an organism or community that the file does not name: 4 reactions and 4 genes.

reaction | equation | compartment | EC | gene rule | PMID
Butanoyl-CoA:oxygen 2-oxidoreductase | Crotonyl-CoA + FADH2 → H+ + FAD + Butyryl-CoA | cytosol | 1.3.8.1 | EGBHEG_05725 or EGBHEG_11625 or EGBHEG_14245 or EGBHEG_23550 | -
2-Methylpropanoyl-CoA:oxygen 2,3-oxidoreductase | O2 + 2 Isobutyryl-CoA → 2 H2O + 2 Methacrylyl-CoA | cytosol | 1.3.8.1 | EGBHEG_05725 or EGBHEG_11625 or EGBHEG_14245 or EGBHEG_23550 | -
(S)-2-methylbutanoyl-CoA:oxygen 2,3-oxidoreductase | O2 + 2 2-Methylbutyryl-CoA → 2 H2O + 2 Tiglyl-CoA | cytosol | 1.3.8.1 | EGBHEG_05725 or EGBHEG_11625 or EGBHEG_14245 or EGBHEG_23550 | -
Hexanoyl-CoA:(acceptor) 2,3-oxidoreductase | H+ + FAD + Hexanoyl-CoA ⇌ FADH2 + (2E)-Hexenoyl-CoA | cytosol | 1.3.8.1 | EGBHEG_05725 or EGBHEG_11625 or EGBHEG_14245 or EGBHEG_23550 | -

Genes: EGBHEG_05725, EGBHEG_11625, EGBHEG_14245, EGBHEG_23550

Subsystem: beta-alanine biosynthesis II